328812.0 (lanl/friendlyNets): Nitrogen metabolism
Organism: Parabacteroides goldsteinii
4 reactions and 4 genes.
The model file names no subsystems; reactions are grouped by the subsystem or pathway that their identifiers have in BiGG, VMH, KEGG or MetaCyc, so a group may be only a fragment of its pathway.

1. carbonate hydro-lyase (carbon-dioxide-forming) (rxn00102_c0), EC 4.2.1.1
   H+ + H2CO3 <-> H2O + CO2  (cytosol)
   Genes: UBD77122.1

2. ammonia:NAD+ oxidoreductase (rxn00109_c0), EC 1.7.1.10, 1.7.99.1
   H2O + NAD + NH3 <-> Hydroxylamine + NADH + 2 H+  (cytosol)
   Genes: UBD75344.1

3. ammonia:ferricytochrome-c oxidoreductase (rxn03978_c0), EC 1.7.2.2
   6 Cytochrome c3+ + 2 H2O + NH3 <-> Nitrite + 6 Cytochrome c2+ + 8 H+  (cytosol)
   Genes: UBD75739.1 or UBD75328.1

4. carbamate hydro-lyase (rxn05064_c0), EC 3.5.1.110, 4.2.1.104
   Carbamate + 2 H+ -> CO2 + NH3  (cytosol)

Genes: UBD77122.1, UBD75344.1, UBD75739.1, UBD75328.1